Organism: Bos taurus
Category: Metabolite Pathway / Metabolic
Propagated by homology from SMP0033035

Summary:
A triglyceride (TG, triacylglycerol, TAG, or triacylglyceride) is an ester derived from glycerol and three fatty acids. Triglycerides are the main constituents of body fat in humans and other animals, as well as vegetable fat. They are also present in the blood to enable the bidirectional transference of adipose fat and blood glucose from the liver, and are a major component of human skin oils. (Wikipedia) De novo biosynthesis of triglycerides is also known as the phosphatidic acid pathway, and it is mainly associated with the liver and adipose tissue. All membrane-localized enzymes are coloured dark green in the image. First, dihydroxyacetone phosphate (or glycerone phosphate) from glycolysis is used by the cytosolic enzyme glycerol-3-phosphate dehydrogenase [NAD(+)] to synthesize sn-glycerol 3-phosphate. Second, the mitochondrial outer membrane enzyme glycerol-3-phosphate acyltransferase esterifies an acyl-group to the sn-1 position of sn-glycerol 3-phosphate to form 1-acyl-sn-glycerol 3-phosphate (lysophosphatidic acid or LPA). The next three steps are localized to the endoplasmic reticulum membrane. The enzyme 1-acyl-sn-glycerol-3-phosphate acyltransferase converts LPA into phosphatidic acid (1,2-diacyl-sn-glycerol 3-phosphate) by esterifying an acyl-group to the sn-2 position of the glycerol backbone. Next, magnesium-dependent phosphatidate phosphatase catalyzes the conversion of phosphatidic acid into diacylglycerol. Last, the enzyme diacylglycerol O-acyltransferase synthesizes triacylglycerol from diacylglycerol and a fatty acyl-CoA.

Reactions among these elements:
1. Dihydroxyacetone phosphate + NADH => Glycerol 3-phosphate + NAD; catalysed by Glycerol-3-phosphate dehydrogenase [NAD(+)], cytoplasmic (GPD1)
2. Stearoyl-CoA + Glycerol 3-phosphate => Coenzyme A + LysoPA(18:0/0:0); catalysed by Glycerol-3-phosphate acyltransferase (GNPAT), glycerol-3-phosphate acyltransferase
3. LysoPA(18:0/0:0) + Tetracosanoyl-CoA   => Coenzyme A + PA(18:0/24:0); catalysed by 1-Acyl-sn-glycerol-3-phosphate acyltransferase (AGPAT1)
4. PA(18:0/24:0) + Water => DG(18:0/24:0/0:0) + Phosphate; catalysed by Phosphatidate phosphatase
5. DG(18:0/24:0/0:0) + Eicosadienoyl-CoA => TG(18:0/24:0/20:2(11Z,14Z)) + Coenzyme A; catalysed by Diacylglycerol O-acyltransferase

Proteins:
Glycerol-3-phosphate dehydrogenase [NAD(+)], cytoplasmic (GPD1, Q5EA88)

Metabolites:
Coenzyme A; DG(18:0/24:0/0:0); Dihydroxyacetone phosphate; Eicosadienoyl-CoA; Glycerol 3-phosphate; Hydrogen Ion; LysoPA(18:0/0:0); NAD; NADH; PA(18:0/24:0); Phosphate; Stearoyl-CoA; Tetracosanoyl-CoA  ; TG(18:0/24:0/20:2(11Z,14Z)); Water

References:
PMID 16305752, PMID 16276094, PMID 11860120, PMID 19393038, PMID 11827942, PMID 12077321

Pathway: De Novo Triacylglycerol Biosynthesis TG(18:0/24:0/20:2(11Z,14Z)) (SMP0159411)